Pathway: Metabolic pathways - Hordeum vulgare subsp. vulgare (domesticated barley) (part 6 of 10)
KEGG pathway hvg01100
Organism: Hordeum vulgare subsp. vulgare (domesticated barley) (Eukaryotes > Plants > Monocots > Grass family)
Projected from a reference pathway through KEGG orthologs, so not all of it need apply to this organism.

## GABA (gamma-Aminobutyrate) shunt (module M00027, partly present)
Step 3: Succinate semialdehyde <=> Succinate. Succinate semialdehyde + NAD+ + H2O <=> Succinate + NADH + H+ (R00713, EC 1.2.1.24). Catalysed by succinate-semialdehyde dehydrogenase, mitochondrial: 123406071.

## Galactose degradation, Leloir pathway, galactose => alpha-D-glucose-1P (module M00632, partly present)
Step 1: D-Galactose <=> alpha-D-Galactose (R10619, EC 5.1.3.3). Catalysed by aldose 1-epimerase: 123407582, 123407790, 123425432, 123426898, 123426899, 123426900, 123426901, 123430367, 123440633.
Step 2: alpha-D-Galactose <=> alpha-D-Galactose 1-phosphate. Reaction R01092. No gene is listed for this step.
Step 3: alpha-D-Galactose 1-phosphate + UDP-glucose <=> UDP-alpha-D-galactose + D-Glucose 1-phosphate. Reaction R00955. No gene is listed for this step.
Step 4: UDP-alpha-D-galactose <=> UDP-glucose. UDP-glucose <=> UDP-alpha-D-galactose (R00291, EC 5.1.3.2). Catalysed by UDP-glucose 4-epimerase: 123400021, 123452826.

## Pectin degradation (module M00081, partly present)
Step 1: Pectin <=> Pectate. Pectin + n H2O <=> n Methanol + Pectate (R02362, EC 3.1.1.11). Catalysed by pectinesterase: 123395904, 123397983, 123412804, 123424738, 123425367, 123429398, 123439757, 123440004, 123446285, 123446574, 123452261.
Step 2: Pectate <=> Digalacturonate. Pectate + H2O <=> Digalacturonate + Pectate (R02360, EC 3.2.1.15). Catalysed by polygalacturonase: 123396210, 123439563.
Step 3: Digalacturonate <=> D-Galacturonate. Reaction R07413. No gene is listed for this step.

## Phosphatidylcholine (PC) biosynthesis, choline => PC (module M00090, partly present)
Step 1: Choline <=> Choline phosphate. ATP + Choline <=> ADP + Choline phosphate (R01021, EC 2.7.1.32). Catalysed by choline/ethanolamine kinase: 123441475, 123444280, 123448456.
Step 2: Choline phosphate <=> CDP-choline. CTP + Choline phosphate <=> Diphosphate + CDP-choline (R01890, EC 2.7.7.15). Catalysed by choline-phosphate cytidylyltransferase: 123401470, 123436836.
Step 3: CDP-choline <=> Phosphatidylcholine. Reaction R01321. No gene is listed for this step.

## Phosphatidylethanolamine (PE) biosynthesis, PA => PS => PE (module M00093, partly present)
Step 1: Phosphatidate <=> CDP-diacylglycerol. CTP + Phosphatidate <=> Diphosphate + CDP-diacylglycerol (R01799, EC 2.7.7.41). Catalysed by phosphatidate cytidylyltransferase: 123401434, 123426172, 123444451.
Step 2: CDP-diacylglycerol <=> Phosphatidylserine. Reaction R01800. No gene is listed for this step.
Step 3: Phosphatidylserine <=> Phosphatidylethanolamine. Phosphatidylserine <=> Phosphatidylethanolamine + CO2 (R02055, EC 4.1.1.65). Catalysed by phosphatidylserine decarboxylase: 123445581.

## Glycogen degradation, glycogen => glucose-6P (module M00855, partly present)
Step 1: Starch <=> D-Glucose 1-phosphate. Starch + Orthophosphate <=> Amylose + D-Glucose 1-phosphate (R02111, EC 2.4.1.1). Catalysed by glycogen phosphorylase: 123444877, 123444878, 123452312; 4-alpha-glucanotransferase: 123424837.
Step 2: D-Glucose 1-phosphate <=> D-Glucose 6-phosphate (R08639, EC 5.4.2.2). Catalysed by phosphoglucomutase: 123447463.

## Flavanone biosynthesis, p-coumaroyl-CoA => liquiritigenin (module M00940, partly present)
Step 1: p-Coumaroyl-CoA <=> Isoliquiritigenin. p-Coumaroyl-CoA + 3 Malonyl-CoA + NADPH + H+ <=> Isoliquiritigenin + 4 CoA + 3 CO2 + NADP+ + H2O (R06568, EC 2.3.1.170). Catalysed by chalcone synthase: 123420058, 123442618, 123442699.
Step 2: Isoliquiritigenin <=> Liquiritigenin (R06556, EC 5.5.1.6). Catalysed by chalcone isomerase: 123400209, 123453018.

## Further reactions
  trans-Hex-2-enoyl-CoA <=> Hexanoyl-CoA. trans-Hex-2-enoyl-CoA + NADPH + H+ <=> Hexanoyl-CoA + NADP+ (R06985, EC 1.3.1.38). Catalysed by mitochondrial enoyl-[acyl-carrier protein] reductase / trans-2-enoyl-CoA reductase: 123397996.
  trans-Oct-2-enoyl-CoA <=> Octanoyl-CoA. Octanoyl-CoA + NADP+ <=> trans-Oct-2-enoyl-CoA + NADPH + H+ (R03776, EC 1.3.1.38). Catalysed by mitochondrial enoyl-[acyl-carrier protein] reductase / trans-2-enoyl-CoA reductase: 123397996.
  trans-Dec-2-enoyl-CoA <=> Decanoyl-CoA. Decanoyl-CoA + NADP+ <=> trans-Dec-2-enoyl-CoA + NADPH + H+ (R04753, EC 1.3.1.38). Catalysed by mitochondrial enoyl-[acyl-carrier protein] reductase / trans-2-enoyl-CoA reductase: 123397996.
  2-trans-Dodecenoyl-CoA <=> Lauroyl-CoA. Lauroyl-CoA + NADP+ <=> 2-trans-Dodecenoyl-CoA + NADPH + H+ (R03856, EC 1.3.1.38). Catalysed by mitochondrial enoyl-[acyl-carrier protein] reductase / trans-2-enoyl-CoA reductase: 123397996.
  trans-Tetradec-2-enoyl-CoA <=> Tetradecanoyl-CoA. Tetradecanoyl-CoA + NADP+ <=> trans-Tetradec-2-enoyl-CoA + NADPH + H+ (R03989, EC 1.3.1.38). Catalysed by mitochondrial enoyl-[acyl-carrier protein] reductase / trans-2-enoyl-CoA reductase: 123397996.
  trans-Hexadec-2-enoyl-CoA <=> Palmitoyl-CoA. Palmitoyl-CoA + NADP+ <=> trans-Hexadec-2-enoyl-CoA + NADPH + H+ (R01278, EC 1.3.1.38). Catalysed by mitochondrial enoyl-[acyl-carrier protein] reductase / trans-2-enoyl-CoA reductase: 123397996.
  Citrate <=> Acetyl-CoA. ATP + Citrate + CoA <=> ADP + Orthophosphate + Acetyl-CoA + Oxaloacetate (R00352, EC 2.3.3.8). Catalysed by ATP citrate (pro-S)-lyase: 123443551.
  2-Oxoglutarate <=> L-Glutamate. L-Glutamate + NADP+ + H2O <=> 2-Oxoglutarate + Ammonia + NADPH + H+ (R00248, EC 1.4.1.3, 1.4.1.4). Catalysed by glutamate dehydrogenase (NAD(P)+): 123427402, 123452653; glutamate dehydrogenase (NADP+): 123443718.
  Uroporphyrinogen III <=> Precorrin 2. 2 S-Adenosyl-L-methionine + Uroporphyrinogen III <=> 2 S-Adenosyl-L-homocysteine + Precorrin 2 (R03194, EC 2.1.1.107). Catalysed by uroporphyrin-III C-methyltransferase: 123443927.
  Isopentenyl phosphate <=> Isopentenyl diphosphate. ATP + Isopentenyl phosphate <=> ADP + Isopentenyl diphosphate (R10093, EC 2.7.4.26). Catalysed by isopentenyl phosphate kinase: 123444489.
  2-Oxoadipate <=> (R)-2-Hydroxyglutarate. 2-Oxoadipate + Oxygen <=> (R)-2-Hydroxyglutarate + CO2 (R13011, EC 1.13.11.93). Catalysed by 2-oxoadipate dioxygenase/decarboxylase: 123430324.
  alpha-D-Glucose 6-phosphate <=> beta-D-Glucose 6-phosphate (R02739, EC 5.1.3.15, 5.3.1.9). Catalysed by glucose-6-phosphate 1-epimerase: 123404659, 123407371, 123427707, 123428073, 123451056, 123452102; glucose-6-phosphate isomerase: 123398933, 123448641.
  Porphobilinogen <=> Hydroxymethylbilane. 4 Porphobilinogen + H2O <=> Hydroxymethylbilane + 4 Ammonia (R00084, EC 2.5.1.61). Catalysed by hydroxymethylbilane synthase: 123401111.
  Hydroxymethylbilane <=> Uroporphyrinogen III. Hydroxymethylbilane <=> Uroporphyrinogen III + H2O (R03165, EC 4.2.1.75). Catalysed by uroporphyrinogen-III synthase: 123449648.
  Dodecanoyl-[acyl-carrier protein] <=> Dodecanoic acid. Dodecanoyl-[acyl-carrier protein] + H2O <=> Acyl-carrier protein + Dodecanoic acid (R04014, EC 3.1.2.14, 3.1.2.21). Catalysed by fatty acyl-ACP thioesterase B: 123407054, 123412447.
  D-Glucuronate <=> L-Gulonate. L-Gulonate + NADP+ <=> D-Glucuronate + NADPH + H+ (R01481, EC 1.1.1.2). Catalysed by alcohol dehydrogenase (NADP+): 123413023, 123414133, 123426540, 123442567, 123444899, 123444900, 123445576, 123445586, 123445593.
  Xylitol <=> D-Xylulose. Xylitol + NAD+ <=> D-Xylulose + NADH + H+ (R01896, EC 1.1.1.14). Catalysed by L-iditol 2-dehydrogenase: 123407681.
  L-Cystathionine <=> L-Homocysteine. L-Cystathionine + H2O <=> L-Homocysteine + Ammonia + Pyruvate (R01286, EC 4.4.1.13). Catalysed by cysteine-S-conjugate beta-lyase: 123409968.
  (GlcNAc)3 (Man)5 (Asn)1 <=> (GlcNAc)3 (Man)3 (Asn)1. G00013 + 2 H2O <=> G00014 + 2 alpha-D-Mannose (R05984, EC 3.2.1.114). Catalysed by alpha-mannosidase II: 123407729.
  (GlcNAc)3 (Man)3 (Asn)1 <=> (GlcNAc)4 (Man)3 (Asn)1. UDP-N-acetyl-D-glucosamine + G00014 <=> UDP + G00015 (R05985, EC 2.4.1.143). Catalysed by alpha-1,6-mannosyl-glycoprotein beta-1,2-N-acetylglucosaminyltransferase: 123405812.
  Heparan sulfate <=> (GlcA)2 (GlcN)1 (GlcNAc)1 (LIdoA)1 (S)4. Heparan sulfate + H2O <=> Heparan sulfate + G13034 (R07811, EC 3.2.1.166). Catalysed by heparanase: 123398698, 123403237, 123408756, 123411431, 123429744, 123449343.
  (GlcA)2 (GlcNAc)2 (S)2 <=> (GlcA)2 (GlcNAc)1 (S)2. G13038 + H2O <=> G13039 + N-Acetyl-D-glucosamine (R07816, EC 3.2.1.50). Catalysed by alpha-N-acetylglucosaminidase: 123428119, 123448878.
  5-Carboxy-2-pentenoyl-CoA <=> (3S)-3-Hydroxyadipyl-CoA. 5-Carboxy-2-pentenoyl-CoA + H2O <=> (3S)-3-Hydroxyadipyl-CoA (R06942, EC 4.2.1.17). Catalysed by enoyl-CoA hydratase: 123448810.
  (2S,3R)-3-Hydroxybutane-1,2,3-tricarboxylate <=> Succinate. (2S,3R)-3-Hydroxybutane-1,2,3-tricarboxylate <=> Pyruvate + Succinate (R00409, EC 4.1.3.30). Catalysed by isocitrate/methylisocitrate lyase: 123429919.
  Sirohydrochlorin <=> Siroheme. Siroheme + 2 H+ <=> Fe2+ + Sirohydrochlorin (R02864, EC 4.99.1.4). Catalysed by sirohydrochlorin ferrochelatase: 123397167.
  N-Acetyl-L-citrulline <=> L-Citrulline. N-Acetyl-L-citrulline + H2O <=> Acetate + L-Citrulline (R09107, EC 3.5.1.16). Catalysed by acetylornithine deacetylase: 123401680.
  Indoleglycerol phosphate <=> Indole. Indoleglycerol phosphate <=> Indole + D-Glyceraldehyde 3-phosphate (R02340, EC 4.1.2.8, 4.2.1.20). Catalysed by tryptophan synthase alpha chain: 123452336, 123452721; tryptophan synthase beta chain: 123407462; tryptophan synthase beta chain: 123412545; indole-3-glycerol-phosphate lyase: 123397235, 123442434, 123452720.
  Indolin-2-one <=> 3-Hydroxyindolin-2-one. Indolin-2-one + [Reduced NADPH---hemoprotein reductase] + Oxygen <=> 3-Hydroxyindolin-2-one + [Oxidized NADPH---hemoprotein reductase] + H2O (R07421, EC 1.14.14.157). Catalysed by indolin-2-one monooxygenase: 123430789.
  DIBOA <=> DIBOA-glucoside. UDP-glucose + DIBOA <=> UDP + DIBOA-glucoside (R07426, EC 2.4.1.202). Catalysed by UDP-glucosyltransferase BX8/BX9: 123401928, 123412582, 123441054, 123453109.
  2-Dehydro-3-deoxy-D-arabino-heptonate 7-phosphate <=> 3-Dehydroquinate. 2-Dehydro-3-deoxy-D-arabino-heptonate 7-phosphate <=> 3-Dehydroquinate + Orthophosphate (R03083, EC 4.2.3.4). Catalysed by 3-dehydroquinate synthase: 123400170.
  Shikimate 3-phosphate <=> 5-O-(1-Carboxyvinyl)-3-phosphoshikimate. Phosphoenolpyruvate + Shikimate 3-phosphate <=> Orthophosphate + 5-O-(1-Carboxyvinyl)-3-phosphoshikimate (R03460, EC 2.5.1.19). Catalysed by 3-phosphoshikimate 1-carboxyvinyltransferase: 123408136.
  5-O-(1-Carboxyvinyl)-3-phosphoshikimate <=> Chorismate. 5-O-(1-Carboxyvinyl)-3-phosphoshikimate <=> Chorismate + Orthophosphate (R01714, EC 4.2.3.5). Catalysed by chorismate synthase: 123449125.
  Acetate <=> Acetyl-CoA. ATP + Acetate + CoA <=> AMP + Diphosphate + Acetyl-CoA (R00235, EC 6.2.1.1). Catalysed by acetyl-CoA synthetase: 123401074, 123426617; acetate/butyrate---CoA ligase: 123448839, 123448840.
  Formate + Tetrahydrofolate <=> 10-Formyltetrahydrofolate. Tetrahydrofolate + Formate + ATP <=> ADP + Orthophosphate + 10-Formyltetrahydrofolate (R00943, EC 6.3.4.3). Catalysed by formate--tetrahydrofolate ligase: 123398418.
  5,10-Methylenetetrahydrofolate <=> 5-Methyltetrahydrofolate. 5-Methyltetrahydrofolate + NAD+ <=> 5,10-Methylenetetrahydrofolate + NADH + H+ (R07168, EC 1.5.1.54). Catalysed by methylenetetrahydrofolate reductase (NADH): 123452953.
  2-Oxo-3-hydroxy-4-phosphobutanoate <=> O-Phospho-4-hydroxy-L-threonine. O-Phospho-4-hydroxy-L-threonine + 2-Oxoglutarate <=> 2-Oxo-3-hydroxy-4-phosphobutanoate + L-Glutamate (R05085, EC 2.6.1.52). Catalysed by phosphoserine aminotransferase: 123449487.
  Pyridoxine phosphate <=> Pyridoxal phosphate. Pyridoxine phosphate + Oxygen <=> Hydrogen peroxide + Pyridoxal phosphate (R00278, EC 1.4.3.5). Catalysed by pyridoxamine 5'-phosphate oxidase: 123449931.
  D-Glyceraldehyde 3-phosphate <=> 3-Phospho-D-glycerate. D-Glyceraldehyde 3-phosphate + NADP+ + H2O <=> 3-Phospho-D-glycerate + NADPH + H+ (R01058, EC 1.2.1.9). Catalysed by glyceraldehyde-3-phosphate dehydrogenase (NADP+): 123425532.
  2-trans,6-trans-Farnesal <=> Farnesoic acid. 2-trans,6-trans-Farnesal + NAD+ + H2O <=> Farnesoic acid + NADH + H+ (R08146, EC 1.2.1.3). Catalysed by aldehyde dehydrogenase (NAD+): 123403743, 123403750, 123403756, 123403936, 123404360, 123413388, 123427382, 123447931, 123452913.
  Carbamoyl phosphate <=> N-Carbamoyl-L-aspartate. Carbamoyl phosphate + L-Aspartate <=> Orthophosphate + N-Carbamoyl-L-aspartate (R01397, EC 2.1.3.2). Catalysed by aspartate carbamoyltransferase catalytic subunit: 123426378.
  N-Carbamoyl-L-aspartate <=> (S)-Dihydroorotate. (S)-Dihydroorotate + H2O <=> N-Carbamoyl-L-aspartate (R01993, EC 3.5.2.3). Catalysed by dihydroorotase: 123440245.
  (S)-Dihydroorotate <=> Orotate. (S)-Dihydroorotate + Quinone <=> Orotate + Hydroquinone (R01868, EC 1.3.5.2). Catalysed by dihydroorotate dehydrogenase: 123428354.
  Orotate + 5-Phospho-alpha-D-ribose 1-diphosphate <=> Orotidine 5'-phosphate. Orotidine 5'-phosphate + Diphosphate <=> Orotate + 5-Phospho-alpha-D-ribose 1-diphosphate (R01870, EC 2.4.2.10). Catalysed by uridine monophosphate synthetase: 123445537.
  Orotidine 5'-phosphate <=> UMP. Orotidine 5'-phosphate <=> UMP + CO2 (R00965, EC 4.1.1.23). Catalysed by uridine monophosphate synthetase: 123445537.
  L-Threonine <=> 2-Oxobutanoate. L-Threonine <=> 2-Oxobutanoate + Ammonia (R00996, EC 4.3.1.19). Catalysed by threonine dehydratase: 123447497.
  L-Tyrosine <=> Tyramine. L-Tyrosine <=> Tyramine + CO2 (R00736, EC 4.1.1.28). Catalysed by aromatic-L-amino-acid/L-tryptophan decarboxylase: 123395782, 123405419, 123410774, 123411584, 123412543, 123412624, 123431051, 123431052, 123431053, 123439232, 123440596, 123440597, 123440599.
  (2R)-3-Sulfolactate <=> 3-Sulfopyruvate. (2R)-3-Sulfolactate + NAD+ <=> 3-Sulfopyruvate + NADH + H+ (R07136, EC 1.1.1.37). Catalysed by malate dehydrogenase: 123431137; malate dehydrogenase: 123400199, 123407884, 123443983, 123448865, 123451250, 123452448.
  8-Amino-7-(carboxyamino)nonanoate <=> Dethiobiotin. 8-Amino-7-(carboxyamino)nonanoate + ATP <=> Dethiobiotin + ADP + Orthophosphate (R12934, EC 6.3.3.3). Catalysed by bifunctional dethiobiotin synthetase / spermidine---8-amino-7-oxononanoate transaminase: 123401312.
  L-Glutamate + L-Cysteine <=> gamma-L-Glutamyl-L-cysteine. ATP + L-Glutamate + L-Cysteine <=> ADP + Orthophosphate + gamma-L-Glutamyl-L-cysteine (R00894, EC 6.3.2.2). Catalysed by glutamate---cysteine ligase: 123414717.
  Testosterone <=> Dihydrotestosterone. Dihydrotestosterone + NADP+ <=> Testosterone + NADPH + H+ (R02497, EC 1.3.1.22). Catalysed by 3-oxo-5-alpha-steroid 4-dehydrogenase 3 / polyprenol reductase: 123427442.
  S-Adenosyl-L-methionine <=> S-Adenosyl-L-homocysteine. S-Adenosyl-L-methionine + DNA cytosine <=> S-Adenosyl-L-homocysteine + 5-Methylcytosine in DNA (R04858, EC 2.1.1.37). Catalysed by DNA (cytosine-5)-methyltransferase 1: 123400990, 123411640, 123426213, 123448977; DNA (cytosine-5)-methyltransferase 3: 123425282.
  1D-myo-Inositol 1,3,4-trisphosphate <=> D-myo-Inositol 3,4-bisphosphate. 1D-myo-Inositol 1,3,4-trisphosphate + H2O <=> D-myo-Inositol 3,4-bisphosphate + Orthophosphate (R03427, EC 3.1.3.57). Catalysed by 3'(2'), 5'-bisphosphate nucleotidase / inositol polyphosphate 1-phosphatase: 123410274, 123452376.
  1D-myo-Inositol 3-phosphate <=> myo-Inositol. 1D-myo-Inositol 3-phosphate + H2O <=> myo-Inositol + Orthophosphate (R01187, EC 3.1.3.25). Catalysed by myo-inositol-1(or 4)-monophosphatase: 123401412; inositol-phosphate phosphatase / L-galactose 1-phosphate phosphatase: 123448435; inositol-phosphate phosphatase / L-galactose 1-phosphate phosphatase / histidinol-phosphatase: 123443436.
  N4-Acetylaminobutanal <=> 4-Acetamidobutanoate. N4-Acetylaminobutanal + NAD+ + H2O <=> 4-Acetamidobutanoate + NADH + H+ (R05050, EC 1.2.1.3). Catalysed by aldehyde dehydrogenase (NAD+): 123403743, 123403750, 123403756, 123403936, 123404360, 123413388, 123427382, 123447931, 123452913; aldehyde dehydrogenase family 7 member A1: 123397407.
  5-Hydroxy-L-tryptophan <=> Serotonin. 5-Hydroxy-L-tryptophan <=> Serotonin + CO2 (R02701, EC 4.1.1.28). Catalysed by aromatic-L-amino-acid/L-tryptophan decarboxylase: 123395782, 123405419, 123410774, 123411584, 123412543, 123412624, 123431051, 123431052, 123431053, 123439232, 123440596, 123440597, 123440599.
  3,4-Dihydroxy-L-phenylalanine <=> Dopamine. 3,4-Dihydroxy-L-phenylalanine <=> Dopamine + CO2 (R02080, EC 4.1.1.28). Catalysed by aromatic-L-amino-acid/L-tryptophan decarboxylase: 123395782, 123405419, 123410774, 123411584, 123412543, 123412624, 123431051, 123431052, 123431053, 123439232, 123440596, 123440597, 123440599.
  Xanthoxin <=> Abscisic aldehyde. Xanthoxin + NAD+ <=> Abscisic aldehyde + NADH + H+ (R06954, EC 1.1.1.288). Catalysed by xanthoxin dehydrogenase: 123452931.
  Sulfate <=> Adenylyl sulfate. ATP + Sulfate <=> Diphosphate + Adenylyl sulfate (R00529, EC 2.7.7.4). Catalysed by 3'-phosphoadenosine 5'-phosphosulfate synthase: 123424390, 123452179.
  Adenylyl sulfate <=> 3'-Phosphoadenylyl sulfate. ATP + Adenylyl sulfate <=> ADP + 3'-Phosphoadenylyl sulfate (R00509, EC 2.7.1.25). Catalysed by adenylylsulfate kinase: 123425607, 123449401; 3'-phosphoadenosine 5'-phosphosulfate synthase: 123424390, 123452179.
  (R)-2-Methylmalate <=> 2-Methylmaleate. (R)-2-Methylmalate <=> 2-Methylmaleate + H2O (R03896, EC 4.2.1.35). Catalysed by 3-isopropylmalate/(R)-2-methylmalate dehydratase large subunit: 123401438; 3-isopropylmalate/(R)-2-methylmalate dehydratase small subunit: 123402876.
  2-Methylmaleate <=> D-erythro-3-Methylmalate. 2-Methylmaleate + H2O <=> D-erythro-3-Methylmalate (R03898, EC 4.2.1.35). Catalysed by 3-isopropylmalate/(R)-2-methylmalate dehydratase large subunit: 123401438; 3-isopropylmalate/(R)-2-methylmalate dehydratase small subunit: 123402876.
  N-Acetyl-D-glucosamine 6-phosphate <=> N-Acetyl-alpha-D-glucosamine 1-phosphate (R08193, EC 5.4.2.3). Catalysed by phosphoacetylglucosamine mutase: 123413261.
  2,5-Dioxopentanoate <=> 2-Oxoglutarate. 2,5-Dioxopentanoate + NADP+ + H2O <=> 2-Oxoglutarate + NADPH + H+ (R00264, EC 1.2.1.3). Catalysed by aldehyde dehydrogenase (NAD+): 123403743, 123403750, 123403756, 123403936, 123404360, 123413388, 123427382, 123447931, 123452913.
  GMP <=> Guanosine. GMP + H2O <=> Guanosine + Orthophosphate (R01227, EC 3.1.3.5). Catalysed by 5'/3'-nucleotidase: 123401783, 123444244.
  Prephenate <=> Phenylpyruvate. Prephenate <=> Phenylpyruvate + H2O + CO2 (R01373, EC 4.2.1.51, 4.2.1.91). Catalysed by arogenate/prephenate dehydratase: 123424583, 123426634, 123430245, 123435209, 123448945, 123452068.
  Phenylpyruvate <=> L-Phenylalanine. L-Phenylalanine + 2-Oxoglutarate <=> Phenylpyruvate + L-Glutamate (R00694, EC 2.6.1.1, 2.6.1.5, 2.6.1.9). Catalysed by aspartate aminotransferase, chloroplastic: 123402558; tyrosine aminotransferase: 123404479, 123406324, 123412409, 123448372; histidinol-phosphate aminotransferase: 123402579; aspartate aminotransferase, cytoplasmic: 123444459; aspartate aminotransferase, mitochondrial: 123401852, 123412692; bifunctional aspartate aminotransferase and glutamate/aspartate-prephenate aminotransferase: 123446456.
  S-Adenosyl-L-methionine <=> 1-Aminocyclopropane-1-carboxylate. S-Adenosyl-L-methionine <=> 1-Aminocyclopropane-1-carboxylate + 5'-Methylthioadenosine (R00179, EC 4.4.1.14). Catalysed by 1-aminocyclopropane-1-carboxylate synthase 1/2/6: 123430627.
  L-Arogenate <=> L-Tyrosine. L-Arogenate + NADP+ <=> L-Tyrosine + CO2 + NADPH + H+ (R00733, EC 1.3.1.78). Catalysed by arogenate dehydrogenase (NADP+), plant: 123407447, 123408896.
  Naringenin <=> Dihydrokaempferol. Naringenin + 2-Oxoglutarate + Oxygen <=> Dihydrokaempferol + Succinate + CO2 (R02444, EC 1.14.11.9). Catalysed by naringenin 3-dioxygenase: 123430946.
  2-Oxoglutarate <=> Isocitrate. Isocitrate + NAD+ <=> 2-Oxoglutarate + CO2 + NADH + H+ (R00709, EC 1.1.1.41). Catalysed by isocitrate dehydrogenase (NAD+): 123402254.
  alpha-D-Glucose 6-phosphate <=> D-Glucose 1-phosphate. D-Glucose 1-phosphate <=> alpha-D-Glucose 6-phosphate (R00959, EC 5.4.2.2). Catalysed by phosphoglucomutase: 123447463.
  Phosphatidyl-N-methylethanolamine <=> Phosphatidyl-N-dimethylethanolamine. S-Adenosyl-L-methionine + Phosphatidyl-N-methylethanolamine <=> S-Adenosyl-L-homocysteine + Phosphatidyl-N-dimethylethanolamine (R03424, EC 2.1.1.71). Catalysed by phosphatidyl-N-methylethanolamine N-methyltransferase: 123401501.
  Phosphatidyl-N-dimethylethanolamine <=> Phosphatidylcholine. S-Adenosyl-L-methionine + Phosphatidyl-N-dimethylethanolamine <=> S-Adenosyl-L-homocysteine + Phosphatidylcholine (R01320, EC 2.1.1.71). Catalysed by phosphatidyl-N-methylethanolamine N-methyltransferase: 123401501.
  D-Mannose <=> D-Mannose 6-phosphate. ATP + D-Mannose <=> ADP + D-Mannose 6-phosphate (R01326, EC 2.7.1.1). Catalysed by hexokinase: 123412023, 123427312, 123431466, 123442910, 123444309, 123444378, 123445453, 123446817, 123448660.
  Sphingosine 1-phosphate <=> Ethanolamine phosphate. Sphingosine 1-phosphate <=> Ethanolamine phosphate + Hexadecenal (R06516, EC 4.1.2.27). Catalysed by sphinganine-1-phosphate aldolase: 123442759.
  Lactosylceramide <=> Globotriaosylceramide. UDP-D-galactose + Lactosylceramide <=> UDP + Globotriaosylceramide (R05960, EC 2.4.1.228). Catalysed by lactosylceramide 4-alpha-galactosyltransferase: 123430568.
  Homogentisate + all-trans-Nonaprenyl diphosphate <=> 2-Methyl-6-solanyl-1,4-benzoquinol. Homogentisate + all-trans-Nonaprenyl diphosphate <=> 2-Methyl-6-solanyl-1,4-benzoquinol + Diphosphate + CO2 (R08782, EC 2.5.1.117). Catalysed by homogentisate solanesyltransferase: 123448160.
  GDP-4-dehydro-6-deoxy-D-mannose <=> GDP-L-fucose. GDP-L-fucose + NADP+ <=> GDP-4-dehydro-6-deoxy-D-mannose + NADPH + H+ (R05692, EC 1.1.1.271). Catalysed by GDP-L-fucose synthase: 123410203.
  Hexadecanoic acid <=> Palmitoyl-CoA. ATP + Hexadecanoic acid + CoA <=> AMP + Palmitoyl-CoA + Diphosphate (R01280, EC 6.2.1.3). Catalysed by long-chain-fatty-acid---CoA ligase: 123395029, 123395073, 123395074, 123395106, 123398509, 123407458, 123417511, 123444002, 123447980, 123448176, 123452433, 123452479.
  Ubiquinone + NADH + H+ => Ubiquinol + NAD+. Ubiquinone + NADH + H+ + 4 H+ <=> Ubiquinol + NAD+ + 4 H+ (R11945, EC 7.1.1.2). Catalysed by NADH-ubiquinone oxidoreductase chain 1: 123426253; NADH-ubiquinone oxidoreductase chain 3: 123426648; NADH-ubiquinone oxidoreductase chain 5: 123442467; NADH dehydrogenase (ubiquinone) Fe-S protein 1: 123447499; NADH dehydrogenase (ubiquinone) Fe-S protein 3: 123416976, 123426638; NADH dehydrogenase (ubiquinone) Fe-S protein 7: 123444298; NADH dehydrogenase (ubiquinone) Fe-S protein 8: 123452451; NADH dehydrogenase (ubiquinone) flavoprotein 1: 123426044; NADH dehydrogenase (ubiquinone) flavoprotein 2: 123447687; NAD(P)H-quinone oxidoreductase subunit 1: 123417009, 123417010, 123418295, 123418296, 123418535, 123418536, 123418732, 123418733, 123418812, 123418813, 123419084, 123419410, 123419412, 123419607, 123419609, 123419970, 123419971, 123419997, 123419998, 123420066, 123420067, 123420117, 123420353, 123420354, 123420615, 123420616, 123420798, 123420799, 123420946, 123420947, 123421065, 123421066, 123421456, 123421457, 123421494, 123421495, 123422104, 123422105, 123422263, 123422264, 123422525, 123422526, 123423235, 123423236, 123423788, 123423807, 123423808, ndhA (4525172); NAD(P)H-quinone oxidoreductase subunit 3: ndhC (4525142); NAD(P)H-quinone oxidoreductase subunit 4: 123423806, ndhD (4525167); NAD(P)H-quinone oxidoreductase subunit 4L: ndhE (4525169); NAD(P)H-quinone oxidoreductase subunit 5: ndhF (4525163); NAD(P)H-quinone oxidoreductase subunit 6: ndhG (4525170); NAD(P)H-quinone oxidoreductase subunit H: ndhH (4525173); NAD(P)H-quinone oxidoreductase subunit K: 123423585, ndhK (4525141).
  D-Ribose 5-phosphate <=> 5-Phospho-alpha-D-ribose 1-diphosphate. ATP + D-Ribose 5-phosphate <=> AMP + 5-Phospho-alpha-D-ribose 1-diphosphate (R01049, EC 2.7.6.1). Catalysed by ribose-phosphate pyrophosphokinase: 123405005, 123408793, 123450077.
  (Glc)3 (GlcNAc)2 (Man)9 (PP-Dol)1 + Protein asparagine <=> Dolichyl diphosphate + (Glc)3 (GlcNAc)2 (Man)9 (Asn)1. Protein asparagine + G00008 <=> Dolichyl diphosphate + G00009 (R05976, EC 2.4.99.18). Catalysed by dolichyl-diphosphooligosaccharide---protein glycosyltransferase subunit 2 (ribophorin II): 123445169; dolichyl-diphosphooligosaccharide---protein glycosyltransferase subunit DDOST/WBP1: 123406977.
  ADP + Orthophosphate <=> ATP + H2O. ATP + H2O <=> ADP + Orthophosphate (R00086, EC 3.6.1.15, 3.6.1.5). Catalysed by apyrase: 123404170, 123407830, 123450774; nucleoside-triphosphatase: 123449783; apyrase: 123407420, 123424692, 123429067, 123447613, 123448741, 123449952.
  Plastoquinol + Oxidized plastocyanin => Plastoquinone + Reduced plastocyanin. Plastoquinol + 2 Oxidized plastocyanin + 2 H+ <=> Plastoquinone + 2 Reduced plastocyanin + 4 H+ (R03817, EC 7.1.1.6). Catalysed by cytochrome b6-f complex iron-sulfur subunit: 123425725.
  Reduced plastocyanin + Oxidized ferredoxin => Oxidized plastocyanin + Reduced ferredoxin. Reduced plastocyanin + Oxidized ferredoxin + hn <=> Oxidized plastocyanin + Reduced ferredoxin (R09542, EC 1.97.1.12). Catalysed by photosystem I iron-sulfur center: psaC (4525168).
  D-Ribose 5-phosphate + D-Glyceraldehyde 3-phosphate + L-Glutamine <=> Pyridoxal phosphate. D-Ribose 5-phosphate + D-Glyceraldehyde 3-phosphate + L-Glutamine <=> Pyridoxal phosphate + L-Glutamate + 3 H2O + Orthophosphate (R10089, EC 4.3.3.6). Catalysed by pyridoxal 5'-phosphate synthase pdxT subunit: 123403124, 123449587.
  L-Lysine <=> N6-(L-1,3-Dicarboxypropyl)-L-lysine. N6-(L-1,3-Dicarboxypropyl)-L-lysine + NADP+ + H2O <=> L-Lysine + 2-Oxoglutarate + NADPH + H+ (R00716, EC 1.5.1.8). Catalysed by alpha-aminoadipic semialdehyde synthase: 123401683.
  N6-(L-1,3-Dicarboxypropyl)-L-lysine <=> L-2-Aminoadipate 6-semialdehyde. N6-(L-1,3-Dicarboxypropyl)-L-lysine + NAD+ + H2O <=> L-Glutamate + L-2-Aminoadipate 6-semialdehyde + NADH + H+ (R02313, EC 1.5.1.9). Catalysed by alpha-aminoadipic semialdehyde synthase: 123401683.
  L-2-Aminoadipate 6-semialdehyde <=> L-2-Aminoadipate. L-2-Aminoadipate 6-semialdehyde + NAD+ + H2O <=> L-2-Aminoadipate + NADH + H+ (R03102, EC 1.2.1.31). Catalysed by aldehyde dehydrogenase family 7 member A1: 123397407.
  L-2-Aminoadipate 6-semialdehyde <=> L-2-Aminoadipate. L-2-Aminoadipate 6-semialdehyde + NADP+ + H2O <=> L-2-Aminoadipate + NADPH + H+ (R03103, EC 1.2.1.31). Catalysed by aldehyde dehydrogenase family 7 member A1: 123397407.
  2-Oxoadipate <=> Glutaryl-CoA. 2-Oxoadipate + CoA + NAD+ <=> Glutaryl-CoA + CO2 + NADH + H+ (R01933, EC 1.2.1.-). Catalysed by dihydrolipoyl dehydrogenase: 123409249, 123426077, 123426241; 2-oxoglutarate dehydrogenase E2 component (dihydrolipoamide succinyltransferase): 123424427, 123447739.
  Malonyl-[acyl-carrier protein] + Hexadecanoyl-[acp] <=> 3-Oxostearoyl-[acp]. Hexadecanoyl-[acp] + Malonyl-[acyl-carrier protein] <=> 3-Oxostearoyl-[acp] + Acyl-carrier protein + CO2 (R07762, EC 2.3.1.179). Catalysed by 3-oxoacyl-[acyl-carrier-protein] synthase II: 123402956, 123407529, 123425303, 123426826, 123429550, 123429551, 123448566.
  3-Oxostearoyl-[acp] <=> (3R)-3-Hydroxyoctadecanoyl-[acyl-carrier protein]. 3-Oxostearoyl-[acp] + NADPH + H+ <=> (3R)-3-Hydroxyoctadecanoyl-[acyl-carrier protein] + NADP+ (R07763, EC 1.1.1.100). Catalysed by 3-oxoacyl-[acyl-carrier protein] reductase: 123398351, 123399087, 123401160, 123402063, 123410249, 123426493, 123428914, 123439257, 123449484.
  (3R)-3-Hydroxyoctadecanoyl-[acyl-carrier protein] <=> (2E)-Octadecenoyl-[acp]. (3R)-3-Hydroxyoctadecanoyl-[acyl-carrier protein] <=> (2E)-Octadecenoyl-[acp] + H2O (R07764, EC 2.3.1.-, 4.2.1.-). Catalysed by 3-hydroxyacyl-[acyl-carrier-protein] dehydratase: 123430534.
  (2E)-Octadecenoyl-[acp] <=> Octadecanoyl-[acyl-carrier protein]. (2E)-Octadecenoyl-[acp] + NADH + H+ <=> Octadecanoyl-[acyl-carrier protein] + NAD+ (R07765, EC 1.3.1.9). Catalysed by enoyl-[acyl-carrier protein] reductase I: 123395356, 123407454.
  Octadecanoyl-[acyl-carrier protein] <=> Octadecanoic acid. Octadecanoyl-[acyl-carrier protein] + H2O <=> Acyl-carrier protein + Octadecanoic acid (R08163, EC 3.1.2.14). Catalysed by fatty acyl-ACP thioesterase A: 123399754.
  Octanoyl-[acp] <=> Octanoic acid. Octanoyl-[acp] + H2O <=> Acyl-carrier protein + Octanoic acid (R08157, EC 3.1.2.21). Catalysed by fatty acyl-ACP thioesterase B: 123407054, 123412447.
  Decanoyl-[acp] <=> Decanoic acid. Decanoyl-[acp] + H2O <=> Acyl-carrier protein + Decanoic acid (R08158, EC 3.1.2.21). Catalysed by fatty acyl-ACP thioesterase B: 123407054, 123412447.
  Tetradecanoyl-[acp] <=> Tetradecanoic acid. Tetradecanoyl-[acp] + H2O <=> Acyl-carrier protein + Tetradecanoic acid (R08159, EC 3.1.2.14). Catalysed by fatty acyl-ACP thioesterase B: 123407054, 123412447.
  Hexadecanoyl-[acp] <=> Hexadecanoic acid. Hexadecanoyl-[acp] + H2O <=> Acyl-carrier protein + Hexadecanoic acid (R01706, EC 3.1.2.14). Catalysed by fatty acyl-ACP thioesterase B: 123407054, 123412447.
  Hexadecanoic acid <=> Palmitoyl-CoA. Palmitoyl-CoA + H2O <=> CoA + Hexadecanoic acid (R01274, EC 3.1.2.2). Catalysed by acyl-coenzyme A thioesterase 1/2/4: 123427532.
  Palmitoyl-CoA + Retinol <=> CoA + Retinyl palmitate (R02367, EC 2.3.1.76). Catalysed by diacylglycerol O-acyltransferase 1: 123411072, 123427522.
  Retinol <=> Retinal. Retinol + NAD+ <=> Retinal + NADH + H+ (R02124, EC 1.1.1.1). Catalysed by alcohol dehydrogenase: 123397145, 123403823; S-(hydroxymethyl)glutathione dehydrogenase / alcohol dehydrogenase: 123402137, 123429680, 123447177, 123449668.
  Links Retinol and Retinyl ester. Acyl-CoA + Retinol <=> CoA + Retinyl ester (R02366, EC 2.3.1.76). Catalysed by diacylglycerol O-acyltransferase 1: 123411072, 123427522.
  11-cis-Retinol <=> 11-cis-Retinyl palmitate. Palmitoyl-CoA + 11-cis-Retinol <=> CoA + 11-cis-Retinyl palmitate (R08381, EC 2.3.1.76). Catalysed by diacylglycerol O-acyltransferase 1: 123411072, 123427522.
  Retinol <=> Retinal. Retinol + NADP+ <=> Retinal + NADPH + H+ (R08379, EC 1.1.1.300, 1.1.1.-). Catalysed by dehydrogenase/reductase SDR family member 4: 123399934.
  Hexadecanoic acid <=> 16-Hydroxypalmitate. Hexadecanoic acid + [Reduced NADPH---hemoprotein reductase] + Oxygen <=> 16-Hydroxypalmitate + [Oxidized NADPH---hemoprotein reductase] + H2O (R09451, EC 1.14.14.80). Catalysed by long-chain fatty acid omega-monooxygenase: 123447064.
  Pantetheine 4'-phosphate <=> Dephospho-CoA. Dephospho-CoA + H2O <=> Pantetheine 4'-phosphate + AMP (R03036, EC 3.6.1.9). Catalysed by ectonucleotide pyrophosphatase/phosphodiesterase family member 1/3: 123442878.
  Hexadecanoyl-[acp] <=> Hexadecenoyl-[acyl-carrier protein]. Hexadecanoyl-[acp] + 2 Reduced ferredoxin + Oxygen + 2 H+ <=> Hexadecenoyl-[acyl-carrier protein] + 2 Oxidized ferredoxin + 2 H2O (R08161, EC 1.14.19.2). Catalysed by acyl-[acyl-carrier protein] desaturase: 123395165, 123396052, 123397582, 123413452, 123424958, 123424960, 123426508, 123429326, 123429330, 123445137, 123445176, 123445226.
  Hexadecenoyl-[acyl-carrier protein] <=> (9Z)-Hexadecenoic acid. Hexadecenoyl-[acyl-carrier protein] + H2O <=> Acyl-carrier protein + (9Z)-Hexadecenoic acid (R08162, EC 3.1.2.14). Catalysed by fatty acyl-ACP thioesterase A: 123399754.
  Acetyl-CoA <=> Malonyl-CoA. Malonyl-CoA <=> Acetyl-CoA + CO2 (R00233, EC 4.1.1.9). Catalysed by malonyl-CoA decarboxylase: 123397254.
  Malonyl-CoA <=> Very-long-chain 3-oxoacyl-CoA. Very-long-chain acyl-CoA + Malonyl-CoA <=> Very-long-chain 3-oxoacyl-CoA + CO2 + CoA (R10825, EC 2.3.1.199). Catalysed by 3-ketoacyl-CoA synthase: 123396648, 123397803, 123397885, 123398045, 123399571, 123401289, 123401976, 123402092, 123403812, 123404252, 123404275, 123406029, 123406946, 123407089, 123408168, 123409195, 123411720, 123411849, 123412584, 123412608, 123412825, 123412885, 123412937, 123413063, 123413341, 123413598, 123418784, 123419289, 123419353, 123428107, 123430817, 123431019, 123431237, 123439331, 123440222, 123440776, 123442109, 123448355, 123449165, 123449287, 123449491, 123449511, 123449620, 123450857, 123450948, 123450949, 123450950, 123451282.
